Lactobacillus salivarius strain KLF004 (Tjmoutinho/Lactobacillus): Vitamin B6 metabolism
Organism: Ligilactobacillus salivarius
7 reactions and 5 genes.
The model file names no subsystems; reactions are grouped by the subsystem or pathway that their identifiers have in BiGG, VMH, KEGG or MetaCyc, so a group may be only a fragment of its pathway.

reaction | equation | compartment | EC | gene rule | PMID
rxn01331_c: D-erythrose 4-phosphate:NAD+ oxidoreductase | H2O + NAD + D-Erythrose4-phosphate -> NADH + 2 H+ + 4-Phosphoerythronate | cytosol | 1.2.1.72 | 1624__SBML_DOTZSBML_DOT__peg_._1724 | -
rxn00124_c: ATP:pyridoxal 5'-phosphotransferase | ATP + Pyridoxal <-> ADP + Pyridoxal phosphate + H+ | cytosol | 2.7.1.35 | 1624__SBML_DOTZSBML_DOT__peg_._1214 or 1624__SBML_DOTZSBML_DOT__peg_._617 | -
rxn03446_c: O-Phospho-4-hydroxy-L-threonine phospho-lyase (adding water) | H2O + 4-(Phosphonooxy)-threonine -> Phosphate + 4-Hydroxy-L-threonine | cytosol | 4.2.3.1 | 1624__SBML_DOTZSBML_DOT__peg_._614 | -
rxn01396_c: ATP:pyridoxine 5'-phosphotransferase | ATP + Pyridoxol <-> ADP + H+ + Pyridoxine phosphate | cytosol | 2.7.1.-, 2.7.1.35 | 1624__SBML_DOTZSBML_DOT__peg_._1214 or 1624__SBML_DOTZSBML_DOT__peg_._617 | -
rxn01807_c: ATP:pyridoxal 5'-phosphotransferase | ATP + PM <-> ADP + H+ + Pyridoxamine phosphate | cytosol | 2.7.1.35 | 1624__SBML_DOTZSBML_DOT__peg_._1214 or 1624__SBML_DOTZSBML_DOT__peg_._617 | -
rxn03445_c: O-Phospho-4-hydroxy-L-threonine:2-oxoglutarate aminotransferase | 2-Oxoglutarate + 4-(Phosphonooxy)-threonine <-> L-Glutamate + 2-Oxo-3-hydroxy-4-phosphobutanoate | cytosol | 2.6.1.52 | 1624__SBML_DOTZSBML_DOT__peg_._1477 | -
rxn05144_c: Pyridoxal 5-phosphate synthase | L-Glutamine + Glyceraldehyde3-phosphate + D-Ribulose5-phosphate -> 3 H2O + Phosphate + Pyridoxal phosphate + L-Glutamate + H+ | cytosol | - | - | -

Genes: 1624__SBML_DOTZSBML_DOT__peg_._1724, 1624__SBML_DOTZSBML_DOT__peg_._1214, 1624__SBML_DOTZSBML_DOT__peg_._617, 1624__SBML_DOTZSBML_DOT__peg_._614, 1624__SBML_DOTZSBML_DOT__peg_._1477